Aphid Buchnera Hamiltonella multi-compartment model (na423/Aphid_symbiosis): Glutathione metabolism
Organism: an organism or community that the file does not name
7 reactions and 18 genes.

reaction | equation | compartment | EC | gene rule | PMID
HAMIHAM_GTHO | Oxidized glutathione + H+ + NADPH → 2 Reduced glutathione + NADP+ | hamiltonella | 1.8.1.7 | PROKKA_00184 | -
HAMIHAM_AMPTASECG | Cys-Gly + H2O → L-Cysteine + Glycine | hamiltonella | 3.4.11.18, 3.4.11.15 | PROKKA_00354 or PROKKA_00798 or PROKKA_00527 | -
APBCAPI_GTHPi | 2 Reduced glutathione + Hydrogen peroxide → Oxidized glutathione + 2 H2O | aphid | 1.11.1.9 | ACYPI002439 | -
APBCAPI_TRGTHR | Oxidized glutathione + H+ + NADPH → 2 Reduced glutathione + NADP+ | aphid | - | ACYPI001115 or ACYPI008742 or ACYPI009665 | -
APBCAPI_GTMLT | Reduced glutathione + H2O → Cys-Gly + L-Glutamate | aphid | 2.3.2.2 | ACYPI001148 or ACYPI003314 or ACYPI004955 or ACYPI003904 or ACYPI006848 or ACYPI005837 or ACYPI007474 or ACYPI009366 | -
APBCAPI_AMPTASECG | Cys-Gly + H2O → L-Cysteine + Glycine | aphid | 3.4.11.18, 3.4.11.15 | ACYPI001203 | -
APBCAPI_GCL | ATP + L-Cysteine + L-Glutamate → ADP + gamma-L-Glutamyl-L-cysteine + H+ + Phosphate | aphid | 6.3.2.2 | ACYPI001917 | -

Genes: ACYPI002439, ACYPI001115, ACYPI008742, ACYPI009665, ACYPI001917, ACYPI001203, ACYPI001148, ACYPI003314, ACYPI004955, ACYPI003904, ACYPI006848, ACYPI005837, ACYPI007474, ACYPI009366, PROKKA_00184, PROKKA_00354, PROKKA_00798, PROKKA_00527